Valine, leucine and isoleucine degradation in an organism or community that the file does not name
Subsystem of bin9.mdl (vicru93/Community-scale-metabolic-modelling-in-AD), a genome-scale metabolic model of an organism or community that the file does not name. It holds 4 reactions and 3 genes.
The model file names no subsystems; reactions are grouped by the subsystem or pathway that their identifiers have in BiGG, VMH, KEGG or MetaCyc, so a group may be only a fragment of its pathway.

1. L-Isoleucine:2-oxoglutarate aminotransferase, EC 2.6.1.42
   2-Oxoglutarate + L-Isoleucine <-> L-Glutamate + 3MOP  (cytosol)
   Genes: bin9_IDBA_re-assembly_contigs.fa_assembly.RAST.CDS.1664 and bin9_IDBA_re-assembly_contigs.fa_assembly.RAST.CDS.1664_mRNA
   Rhea 24804; KEGG R02199; MetaNetX MNXR96228

2. L-Valine:2-oxoglutarate aminotransferase, EC 2.6.1.42, 2.6.1.6
   2-Oxoglutarate + L-Valine <-> L-Glutamate + 3-Methyl-2-oxobutanoate  (cytosol)
   Genes: bin9_IDBA_re-assembly_contigs.fa_assembly.RAST.CDS.1664 and bin9_IDBA_re-assembly_contigs.fa_assembly.RAST.CDS.1664_mRNA
   Rhea 24816; KEGG R01214; MetaNetX MNXR96230

3. L-Leucine:2-oxoglutarate aminotransferase, EC 2.6.1.42, 2.6.1.6, 2.6.1.67
   2-Oxoglutarate + L-Leucine <-> L-Glutamate + 4MOP  (cytosol)
   Genes: bin9_IDBA_re-assembly_contigs.fa_assembly.RAST.CDS.1664 and bin9_IDBA_re-assembly_contigs.fa_assembly.RAST.CDS.1664_mRNA
   Rhea 18324; KEGG R01090; MetaNetX MNXR96229

4. acetyl-CoA:propanoyl-CoA 2-C-acetyltransferase, EC 2.3.1.9, 2.3.1.16
   Acetyl-CoA + Propionyl-CoA <-> CoA + 2-Methylacetoacetyl-CoA  (cytosol)
   Genes: bin9_IDBA_re-assembly_contigs.fa_assembly.RAST.CDS.1088
   Rhea 30722; KEGG R00927; MetaNetX MNXR95195

Genes: bin9_IDBA_re-assembly_contigs.fa_assembly.RAST.CDS.1664, bin9_IDBA_re-assembly_contigs.fa_assembly.RAST.CDS.1664_mRNA, bin9_IDBA_re-assembly_contigs.fa_assembly.RAST.CDS.1088